# Cardiolipin Biosynthesis CL(i-13:0/18:2(9Z,11Z)/i-17:0/a-15:0)[rac] (SMP0353984)

Organism: Homo sapiens
Category: Metabolite Pathway / Metabolic

## Summary
Cardiolipin (CL) is an important component of the inner mitochondrial membrane where it constitutes about 20% of the total lipid composition. It is essential for the optimal function of numerous enzymes that are involved in mitochondrial energy metabolism (Wikipedia). Cardiolipin biosynthesis occurs mainly in the mitochondria, but there also exists an alternative synthesis route for CDP-diacylglycerol that takes place in the endoplasmic reticulum. This second route may supplement this pathway. All membrane-localized enzymes are coloured dark green in the image. First, dihydroxyacetone phosphate (or glycerone phosphate) from glycolysis is used by the cytosolic enzyme glycerol-3-phosphate dehydrogenase [NAD(+)] to synthesize sn-glycerol 3-phosphate. Second, the mitochondrial outer membrane enzyme glycerol-3-phosphate acyltransferase esterifies an acyl-group to the sn-1 position of sn-glycerol 3-phosphate to form 1-acyl-sn-glycerol 3-phosphate (lysophosphatidic acid or LPA). Third, the enzyme 1-acyl-sn-glycerol-3-phosphate acyltransferase converts LPA into phosphatidic acid (PA or 1,2-diacyl-sn-glycerol 3-phosphate) by esterifying an acyl-group to the sn-2 position of the glycerol backbone. PA is then transferred to the inner mitochondrial membrane to continue cardiolipin synthesis. Fourth, magnesium-dependent phosphatidate cytidylyltransferase catalyzes the conversion of PA into CDP-diacylglycerol. Fifth, CDP-diacylglycerol--glycerol-3-phosphate 3-phosphatidyltransferase synthesizes phosphatidylglycerophosphate (PGP). Sixth, phosphatidylglycerophosphatase and protein-tyrosine phosphatase dephosphorylates PGP to form phosphatidylglycerol (PG). Last, cardiolipin synthase catalyzes the synthesis of cardiolipin by transferring a phosphatidyl group from a second CDP-diacylglycerol to PG. It requires a divalent metal cation cofactor.

## Proteins
Glycerol-3-phosphate dehydrogenase [NAD(+)], cytoplasmic (GPD1, P21695); 1-Acyl-sn-glycerol-3-phosphate acyltransferase epsilon (AGPAT5, Q9NUQ2); Phosphatidate cytidylyltransferase 2 (CDS2, O95674); CDP-diacylglycerol--glycerol-3-phosphate 3-phosphatidyltransferase, mitochondrial (PGS1, Q32NB8); Phosphatidylglycerophosphatase and protein-tyrosine phosphatase 1 (PTPMT1, Q8WUK0); Cardiolipin synthase (CRLS1, Q9UJA2); Glycerol-3-phosphate acyltransferase

## Genes in the diagram
GPAM

## Metabolites
(9Z,11Z)-Octadecadienoyl-CoA; CDP-DG(i-13:0/18:2(9Z,11Z)); CDP-DG(i-17:0/a-15:0); Coenzyme A; Cytidine monophosphate; Cytidine triphosphate; Dihydroxyacetone phosphate; Glycerol 3-phosphate; Hydrogen Ion; Isotridecanoyl-CoA; LysoPA(i-13:0/0:0); NAD; NADH; PA(i-13:0/18:2(9Z,11Z)); PG(16:0/16:0); PGP(i-13:0/18:2(9Z,11Z)); Phosphate; Pyrophosphate; Water

## Reactions among these elements
1. Dihydroxyacetone phosphate + NADH => Glycerol 3-phosphate + NAD; catalysed by Glycerol-3-phosphate dehydrogenase [NAD(+)], cytoplasmic (GPD1)
2. Isotridecanoyl-CoA + Glycerol 3-phosphate => Coenzyme A + LysoPA(i-13:0/0:0); catalysed by Glycerol-3-phosphate acyltransferase (GPAM)
3. LysoPA(i-13:0/0:0) + (9Z,11Z)-Octadecadienoyl-CoA => PA(i-13:0/18:2(9Z,11Z)) + Coenzyme A; catalysed by 1-Acyl-sn-glycerol-3-phosphate acyltransferase epsilon (AGPAT5)
4. Cytidine triphosphate + PA(i-13:0/18:2(9Z,11Z)) => Pyrophosphate + CDP-DG(i-13:0/18:2(9Z,11Z)); catalysed by Phosphatidate cytidylyltransferase 2 (CDS2)
5. CDP-DG(i-13:0/18:2(9Z,11Z)) + Glycerol 3-phosphate => PGP(i-13:0/18:2(9Z,11Z)) + Cytidine monophosphate; catalysed by CDP-diacylglycerol--glycerol-3-phosphate 3-phosphatidyltransferase, mitochondrial (PGS1)

## References
PMID 16678169, PMID 21173190, PMID 22409430, PMID 16460752, PMID 24549054, PMID 7772607, PMID 14702039, PMID 17974005